Cardiolipin Biosynthesis CL(18:1(9Z)/18:0/20:5(5Z,8Z,11Z,14Z,17Z)/18:0) (SMP0214531)

Organism: Homo sapiens
Category: Metabolite Pathway / Metabolic

Summary:
Cardiolipin (CL) is an important component of the inner mitochondrial membrane where it constitutes about 20% of the total lipid composition. It is essential for the optimal function of numerous enzymes that are involved in mitochondrial energy metabolism (Wikipedia). Cardiolipin biosynthesis occurs mainly in the mitochondria, but there also exists an alternative synthesis route for CDP-diacylglycerol that takes place in the endoplasmic reticulum. This second route may supplement this pathway. All membrane-localized enzymes are coloured dark green in the image. First, dihydroxyacetone phosphate (or glycerone phosphate) from glycolysis is used by the cytosolic enzyme glycerol-3-phosphate dehydrogenase [NAD(+)] to synthesize sn-glycerol 3-phosphate. Second, the mitochondrial outer membrane enzyme glycerol-3-phosphate acyltransferase esterifies an acyl-group to the sn-1 position of sn-glycerol 3-phosphate to form 1-acyl-sn-glycerol 3-phosphate (lysophosphatidic acid or LPA). Third, the enzyme 1-acyl-sn-glycerol-3-phosphate acyltransferase converts LPA into phosphatidic acid (PA or 1,2-diacyl-sn-glycerol 3-phosphate) by esterifying an acyl-group to the sn-2 position of the glycerol backbone. PA is then transferred to the inner mitochondrial membrane to continue cardiolipin synthesis. Fourth, magnesium-dependent phosphatidate cytidylyltransferase catalyzes the conversion of PA into CDP-diacylglycerol. Fifth, CDP-diacylglycerol--glycerol-3-phosphate 3-phosphatidyltransferase synthesizes phosphatidylglycerophosphate (PGP). Sixth, phosphatidylglycerophosphatase and protein-tyrosine phosphatase dephosphorylates PGP to form phosphatidylglycerol (PG). Last, cardiolipin synthase catalyzes the synthesis of cardiolipin by transferring a phosphatidyl group from a second CDP-diacylglycerol to PG. It requires a divalent metal cation cofactor.

Reactions among these elements:
1. Dihydroxyacetone phosphate + NADH => Glycerol 3-phosphate + NAD; enzyme: Glycerol-3-phosphate dehydrogenase [NAD(+)], cytoplasmic (GPD1)
2. Oleoyl-CoA + Glycerol 3-phosphate => Coenzyme A + LysoPA(18:1(9Z)/0:0); enzyme: Glycerol-3-phosphate acyltransferase (GPAM), glycerol-3-phosphate acyltransferase
3. LysoPA(18:1(9Z)/0:0) + Stearoyl-CoA => PA(18:1(9Z)/18:0) + Coenzyme A; enzyme: 1-Acyl-sn-glycerol-3-phosphate acyltransferase epsilon (AGPAT5)
4. Cytidine triphosphate + PA(18:1(9Z)/18:0) => Pyrophosphate + CDP-DG(18:1(9Z)/18:0); enzyme: Phosphatidate cytidylyltransferase 2 (CDS2)
5. CDP-DG(18:1(9Z)/18:0) + Glycerol 3-phosphate => PGP(18:1(9Z)/18:0) + Cytidine monophosphate; enzyme: CDP-diacylglycerol--glycerol-3-phosphate 3-phosphatidyltransferase, mitochondrial (PGS1)

Proteins:
Glycerol-3-phosphate dehydrogenase [NAD(+)], cytoplasmic (GPD1, P21695); 1-Acyl-sn-glycerol-3-phosphate acyltransferase epsilon (AGPAT5, Q9NUQ2); Phosphatidate cytidylyltransferase 2 (CDS2, O95674); CDP-diacylglycerol--glycerol-3-phosphate 3-phosphatidyltransferase, mitochondrial (PGS1, Q32NB8); Phosphatidylglycerophosphatase and protein-tyrosine phosphatase 1 (PTPMT1, Q8WUK0); Cardiolipin synthase (CRLS1, Q9UJA2); Glycerol-3-phosphate acyltransferase

Genes in the diagram:
GPAM

Metabolites:
CDP-DG(18:1(9Z)/18:0); Coenzyme A; Cytidine monophosphate; Cytidine triphosphate; Dihydroxyacetone phosphate; Glycerol 3-phosphate; Hydrogen Ion; LysoPA(18:1(9Z)/0:0); NAD; NADH; Oleoyl-CoA; PA(18:1(9Z)/18:0); PG(16:0/16:0); PGP(18:1(9Z)/18:0); Phosphate; Pyrophosphate; Stearoyl-CoA; Water

References:
PMID 16678169, PMID 21173190, PMID 22409430, PMID 18238778, PMID 24549054, PMID 7772607, PMID 14702039, PMID 17974005